iTgo2020_krishnan (maureencarey/paradigm): Selenocysteine metabolism
Organism: Toxoplasma gondii ME49
15 reactions and 11 genes.

reaction | equation | compartment | EC | gene rule | PMID
R03596_c: Hydrogen selenide:NADP+ oxidoreductase | 3 NADPH + 5 H+ + Selenite => 3 H2O + 3 NADP+ + Hydrogen selenide | cytosol | 1.8.1.9 | TGME49_309730 | -
R03595_c: ATP:selenide, water phosphotransferase | H2O + ATP + H+ + Hydrogen selenide => Orthophosphate + AMP + Selenophosphoric acid | cytosol | 2.7.9.3 | TGME49_280560 | -
R04770_c: Selenomethionine methanethiol-lyase (deaminating) | H2O + L-Selenomethionine => Ammonia + 2-Oxobutanoate + Methaneselenol | cytosol | 4.4.1.1, 4.4.1.11 | TGME49_312930 | -
R04771_c: ATP:L-selenomethione S-adenosyltransferase | H2O + ATP + L-Selenomethionine => Orthophosphate + Diphosphate + Se-Adenosylselenomethionine | cytosol | 2.5.1.6 | TGME49_240690 | -
R04929_c: ATP:selenate adenylyltransferase | ATP + H+ + Selenate => Diphosphate + Adenylylselenate | cytosol | 2.7.7.4 | TGME49_286420 or TGME49_294800 | -
R04928_c: ATP:adenylylsulfate 3'-phosphotransferase | ATP + Adenylylselenate <=> ADP + H+ + 3-Phosphoadenylylselenate | cytosol | 2.7.1.25 | TGME49_282230 or TGME49_286420 or TGME49_294800 | -
R04936_c: Se-Adenosylselenohomocysteine hydrolase | H2O + Se-Adenosyl-L-selenohomocysteine <=> Adenosine + Selenohomocysteine | cytosol | 3.3.1.1 | TGME49_225050 or TGME49_326800 | -
R04942_c: L-Serine hydro-lyase (adding homocysteine) | L-Serine + Selenohomocysteine <=> H2O + L-Selenocystathionine | cytosol | 4.2.1.22 | TGME49_259180 | -
R04930_c: Selenocystathionine Lysteine-lyase (deaminating) | H2O + L-Selenocystathionine => Ammonia + 2-Oxobutanoate + L-Selenocysteine | cytosol | 4.4.1.1 | TGME49_312930 | -
R04944_c: O-phosphorylhomoserine:selenocysteine Se-(3-amino-3-carboxypropyl)transferase; | L-Selenocysteine + O-Phosphorylhomoserine => Orthophosphate + H+ + L-Selenocystathionine | cytosol | 2.5.1.48 | TGME49_312930 | -
R04945_c: O-Acetylhomoserine succinate-lyase (adding cysteine) | O-Acetyl-L-homoserine + L-Selenocysteine <=> Acetate + H+ + L-Selenocystathionine | cytosol | 2.5.1.48 | TGME49_312930 | -
R04946_c: O4-succinyl-L-homoserine:L-selenocysteine Se-(3-amino-3-carboxypropyl)transferase; | O-Succinyl-L-homoserine + L-Selenocysteine => Succinate + H+ + L-Selenocystathionine | cytosol | 2.5.1.48 | TGME49_312930 | -
R09372_c: methaneselenol:NADP+ oxidoreductase | 2 NADPH + 2 H+ + Methylselenic acid => 2 H2O + 2 NADP+ + Methaneselenol | cytosol | 1.8.1.9 | TGME49_309730 | -
R03599_a: L-selenocysteine selenide-lyase (L-alanine-forming) | Reduced acceptor + L-Selenocysteine <=> Acceptor + L-Alanine + Hydrogen selenide | apicoplast | 4.4.1.16 | TGME49_216170 | -
R09366_a: Se-methyl-L-selenocysteine methaneselenol-lyase (deaminating; pyruvate-forming) | H2O + Se-Methyl-L-selenocysteine => Ammonia + Pyruvate + Methaneselenol | apicoplast | 4.4.1.16 | TGME49_216170 | -